A KEGG organism pathway
Organism: Cedecea neteri M006 (Prokaryotes > Bacteria > Enterobacteria > Cedecea) (part 1 of 2)
The steps and any description are KEGG's general ones. This genome's genes are matched to them by orthology.

Reaction sequence 1:
1. L-Glutamate => L-Glutamyl-tRNA(Glu). tRNA(Glu) + L-Glutamate + ATP <=> L-Glutamyl-tRNA(Glu) + Diphosphate + AMP (R05578, EC 6.1.1.17). Catalysed by glutamyl-tRNA synthetase: gltX (LH23_22235).
2. L-Glutamyl-tRNA(Glu) => (S)-4-Amino-5-oxopentanoate. L-Glutamyl-tRNA(Glu) + NADPH + H+ <=> (S)-4-Amino-5-oxopentanoate + tRNA(Glu) + NADP+ (R04109, EC 1.2.1.70). Catalysed by glutamyl-tRNA reductase: hemA (LH23_18625).
3. (S)-4-Amino-5-oxopentanoate => 5-Aminolevulinate. 5-Aminolevulinate <=> (S)-4-Amino-5-oxopentanoate (R02272, EC 5.4.3.8). Catalysed by glutamate-1-semialdehyde 2,1-aminomutase: LH23_09210.
4. 5-Aminolevulinate => Porphobilinogen. 2 5-Aminolevulinate <=> Porphobilinogen + 2 H2O (R00036, EC 4.2.1.24). Catalysed by porphobilinogen synthase: LH23_06260.
5. Porphobilinogen => Hydroxymethylbilane. 4 Porphobilinogen + H2O <=> Hydroxymethylbilane + 4 Ammonia (R00084, EC 2.5.1.61). Catalysed by hydroxymethylbilane synthase: hemC (LH23_06105).
6. Hydroxymethylbilane => Uroporphyrinogen III. Hydroxymethylbilane <=> Uroporphyrinogen III + H2O (R03165, EC 4.2.1.75). Catalysed by uroporphyrinogen-III synthase: hemD (LH23_06100).
7. Uroporphyrinogen III => Coproporphyrinogen III. Uroporphyrinogen III <=> Coproporphyrinogen III + 4 CO2 (R03197, EC 4.1.1.37). Catalysed by uroporphyrinogen decarboxylase: hemE (LH23_06475).
8. Coproporphyrinogen III => Protoporphyrinogen IX. Coproporphyrinogen III + Oxygen <=> Protoporphyrinogen IX + 2 CO2 + 2 H2O (R03220, EC 1.3.3.3). Catalysed by coproporphyrinogen III oxidase: LH23_22380. Alternatively: Coproporphyrinogen III + 2 S-Adenosyl-L-methionine <=> Protoporphyrinogen IX + 2 CO2 + 2 L-Methionine + 2 5'-Deoxyadenosine (R06895, EC 1.3.98.3). Catalysed by oxygen-independent coproporphyrinogen III oxidase: LH23_05415, LH23_07570.
9. Protoporphyrinogen IX => Protoporphyrin. Protoporphyrinogen IX + 3 Quinone <=> Protoporphyrin + 3 Hydroquinone (R09489, EC 1.3.5.3). Catalysed by menaquinone-dependent protoporphyrinogen oxidase: hemG (LH23_06305).
10. Protoporphyrin => Heme. Protoporphyrin + Fe2+ <=> Heme + 2 H+ (R00310, EC 4.98.1.1). Catalysed by protoporphyrin/coproporphyrin ferrochelatase: LH23_22730.

Reaction sequence 2:
1. Malonyl-[acyl-carrier protein] => Malonyl-[acp] methyl ester. S-Adenosyl-L-methionine + Malonyl-[acyl-carrier protein] <=> S-Adenosyl-L-homocysteine + Malonyl-[acp] methyl ester (R09543, EC 2.1.1.197). Catalysed by malonyl-CoA O-methyltransferase: LH23_11890.
2. Malonyl-[acp] methyl ester => 3-Ketoglutaryl-[acp] methyl ester. Malonyl-[acp] methyl ester + Malonyl-[acyl-carrier protein] <=> 3-Ketoglutaryl-[acp] methyl ester + CO2 + Acyl-carrier protein (R10115, EC 2.3.1.179, 2.3.1.41). Catalysed by 3-oxoacyl-[acyl-carrier-protein] synthase I: LH23_11205, LH23_21840; 3-oxoacyl-[acyl-carrier-protein] synthase II: LH23_01525, LH23_11190, LH23_13725.
3. 3-Ketoglutaryl-[acp] methyl ester => 3-Hydroxyglutaryl-[acp] methyl ester. 3-Ketoglutaryl-[acp] methyl ester + NADPH + H+ <=> 3-Hydroxyglutaryl-[acp] methyl ester + NADP+ (R10116, EC 1.1.1.100). Catalysed by 3-oxoacyl-[acyl-carrier protein] reductase: fabG (LH23_11195), fabG (LH23_13715), LH23_17160.
4. 3-Hydroxyglutaryl-[acp] methyl ester => Enoylglutaryl-[acp] methyl ester. 3-Hydroxyglutaryl-[acp] methyl ester <=> Enoylglutaryl-[acp] methyl ester + H2O (R10117, EC 4.2.1.59). Catalysed by 3-hydroxyacyl-[acyl-carrier-protein] dehydratase: LH23_09325.
5. Enoylglutaryl-[acp] methyl ester => Glutaryl-[acp] methyl ester. Enoylglutaryl-[acp] methyl ester + NADPH + H+ <=> Glutaryl-[acp] methyl ester + NADP+ (R10118, EC 1.3.1.10). Catalysed by enoyl-[acyl-carrier protein] reductase I: LH23_18040.
6. Glutaryl-[acp] methyl ester => 3-Ketopimeloyl-[acp] methyl ester. Glutaryl-[acp] methyl ester + Malonyl-[acyl-carrier protein] <=> 3-Ketopimeloyl-[acp] methyl ester + CO2 + Acyl-carrier protein (R10119, EC 2.3.1.179, 2.3.1.41). Catalysed by 3-oxoacyl-[acyl-carrier-protein] synthase I: LH23_11205, LH23_21840; 3-oxoacyl-[acyl-carrier-protein] synthase II: LH23_01525, LH23_11190, LH23_13725.
7. 3-Ketopimeloyl-[acp] methyl ester => 3-Hydroxypimeloyl-[acp] methyl ester. 3-Ketopimeloyl-[acp] methyl ester + NADPH + H+ <=> 3-Hydroxypimeloyl-[acp] methyl ester + NADP+ (R10120, EC 1.1.1.100). Catalysed by 3-oxoacyl-[acyl-carrier protein] reductase: fabG, LH23_17160.
8. 3-Hydroxypimeloyl-[acp] methyl ester => Enoylpimeloyl-[acp] methyl ester. 3-Hydroxypimeloyl-[acp] methyl ester <=> Enoylpimeloyl-[acp] methyl ester + H2O (R10121, EC 4.2.1.59). Catalysed by 3-hydroxyacyl-[acyl-carrier-protein] dehydratase: LH23_09325.
9. Enoylpimeloyl-[acp] methyl ester => Pimeloyl-[acyl-carrier protein] methyl ester. Enoylpimeloyl-[acp] methyl ester + NADPH + H+ <=> Pimeloyl-[acyl-carrier protein] methyl ester + NADP+ (R10122, EC 1.3.1.10). Catalysed by enoyl-[acyl-carrier protein] reductase I: LH23_18040.
10. Pimeloyl-[acyl-carrier protein] methyl ester => Pimeloyl-[acyl-carrier protein]. Pimeloyl-[acyl-carrier protein] methyl ester + H2O <=> Pimeloyl-[acyl-carrier protein] + Methanol (R09725, EC 3.1.1.85). Catalysed by pimeloyl-[acyl-carrier protein] methyl ester esterase: LH23_03865.

Reaction sequence 3:
1. GTP => 2,5-Diamino-6-(5-phospho-D-ribosylamino)pyrimidin-4(3H)-one. GTP + 4 H2O <=> Formate + 2,5-Diamino-6-(5-phospho-D-ribosylamino)pyrimidin-4(3H)-one + 2 Orthophosphate (R00425, EC 3.5.4.25). Catalysed by GTP cyclohydrolase II: ribA (LH23_18130).
2. 2,5-Diamino-6-(5-phospho-D-ribosylamino)pyrimidin-4(3H)-one => 5-Amino-6-(5'-phosphoribosylamino)uracil. 2,5-Diamino-6-(5-phospho-D-ribosylamino)pyrimidin-4(3H)-one + H2O <=> 5-Amino-6-(5'-phosphoribosylamino)uracil + Ammonia (R03459, EC 3.5.4.26). Catalysed by diaminohydroxyphosphoribosylaminopyrimidine deaminase / 5-amino-6-(5-phosphoribosylamino)uracil reductase: ribD (LH23_10155).
3. 5-Amino-6-(5'-phosphoribosylamino)uracil => 5-Amino-6-(5'-phospho-D-ribitylamino)uracil. 5-Amino-6-(5'-phospho-D-ribitylamino)uracil + NADP+ <=> 5-Amino-6-(5'-phosphoribosylamino)uracil + NADPH + H+ (R03458, EC 1.1.1.193). Catalysed by diaminohydroxyphosphoribosylaminopyrimidine deaminase / 5-amino-6-(5-phosphoribosylamino)uracil reductase: ribD.
4. 5-Amino-6-(5'-phospho-D-ribitylamino)uracil => 5-Amino-6-(1-D-ribitylamino)uracil. 5-Amino-6-(5'-phospho-D-ribitylamino)uracil + H2O <=> 5-Amino-6-(1-D-ribitylamino)uracil + Orthophosphate (R07280, EC 3.1.3.104). Catalysed by FMN hydrolase / 5-amino-6-(5-phospho-D-ribitylamino)uracil phosphatase: LH23_12445; FMN hydrolase / 5-amino-6-(5-phospho-D-ribitylamino)uracil phosphatase: LH23_06140.
5. New starting compound: D-Ribulose 5-phosphate => L-3,4-Dihydroxybutan-2-one 4-phosphate. D-Ribulose 5-phosphate <=> L-3,4-Dihydroxybutan-2-one 4-phosphate + Formate (R07281, EC 4.1.99.12). Catalysed by 3,4-dihydroxy 2-butanone 4-phosphate synthase: ribB (LH23_02245).
6. 5-Amino-6-(1-D-ribitylamino)uracil + L-3,4-Dihydroxybutan-2-one 4-phosphate => 6,7-Dimethyl-8-(D-ribityl)lumazine. 5-Amino-6-(1-D-ribitylamino)uracil + L-3,4-Dihydroxybutan-2-one 4-phosphate <=> 6,7-Dimethyl-8-(D-ribityl)lumazine + 2 H2O + Orthophosphate (R04457, EC 2.5.1.78). Catalysed by 6,7-dimethyl-8-ribityllumazine synthase: ribH (LH23_10160).
7. 6,7-Dimethyl-8-(D-ribityl)lumazine => Riboflavin. 2 6,7-Dimethyl-8-(D-ribityl)lumazine <=> Riboflavin + 5-Amino-6-(1-D-ribitylamino)uracil (R00066, EC 2.5.1.9). Catalysed by riboflavin synthase: LH23_14895.
8. Riboflavin => FMN. ATP + Riboflavin <=> ADP + FMN (R00549, EC 2.7.1.26). Catalysed by riboflavin kinase / FMN adenylyltransferase: LH23_08705.
9. FMN => FAD. ATP + FMN <=> Diphosphate + FAD (R00161, EC 2.7.7.2). Catalysed by riboflavin kinase / FMN adenylyltransferase: LH23_08705.

Reaction sequence 4:
1. Chorismate <=> Isochorismate (R01717, EC 5.4.4.2). Catalysed by menaquinone-specific isochorismate synthase: LH23_21525.
2. Isochorismate => 2-Succinyl-5-enolpyruvyl-6-hydroxy-3-cyclohexene-1-carboxylate. Isochorismate + 2-Oxoglutarate <=> 2-Succinyl-5-enolpyruvyl-6-hydroxy-3-cyclohexene-1-carboxylate + CO2 (R08165, EC 2.2.1.9). Catalysed by 2-succinyl-5-enolpyruvyl-6-hydroxy-3-cyclohexene-1-carboxylate synthase: LH23_21520.
3. 2-Succinyl-5-enolpyruvyl-6-hydroxy-3-cyclohexene-1-carboxylate => (1R,6R)-6-Hydroxy-2-succinylcyclohexa-2,4-diene-1-carboxylate. 2-Succinyl-5-enolpyruvyl-6-hydroxy-3-cyclohexene-1-carboxylate <=> (1R,6R)-6-Hydroxy-2-succinylcyclohexa-2,4-diene-1-carboxylate + Pyruvate (R08166, EC 4.2.99.20). Catalysed by 2-succinyl-6-hydroxy-2,4-cyclohexadiene-1-carboxylate synthase: LH23_21515.
4. (1R,6R)-6-Hydroxy-2-succinylcyclohexa-2,4-diene-1-carboxylate => 2-Succinylbenzoate. 2-Succinylbenzoate + H2O <=> (1R,6R)-6-Hydroxy-2-succinylcyclohexa-2,4-diene-1-carboxylate (R04031, EC 4.2.1.113). Catalysed by o-succinylbenzoate synthase: LH23_21505.
5. 2-Succinylbenzoate => 2-Succinylbenzoyl-CoA. ATP + 2-Succinylbenzoate + CoA <=> AMP + Diphosphate + 2-Succinylbenzoyl-CoA (R04030, EC 6.2.1.26). Catalysed by o-succinylbenzoate---CoA ligase: LH23_21500.
6. 2-Succinylbenzoyl-CoA => 1,4-Dihydroxy-2-naphthoyl-CoA. 2-Succinylbenzoyl-CoA <=> 1,4-Dihydroxy-2-naphthoyl-CoA + H2O (R07263, EC 4.1.3.36). Catalysed by naphthoate synthase: LH23_21510.
7. 1,4-Dihydroxy-2-naphthoyl-CoA => 1,4-Dihydroxy-2-naphthoate. 1,4-Dihydroxy-2-naphthoyl-CoA + H2O <=> 1,4-Dihydroxy-2-naphthoate + CoA (R07262, EC 3.1.2.28). Catalysed by 1,4-dihydroxy-2-naphthoyl-CoA hydrolase: LH23_14770.
8. 1,4-Dihydroxy-2-naphthoate + all-trans-Polyprenyl diphosphate => Demethylmenaquinol. all-trans-Polyprenyl diphosphate + 1,4-Dihydroxy-2-naphthoate <=> Demethylmenaquinol + Diphosphate + CO2 (R10757, EC 2.5.1.74). Catalysed by 1,4-dihydroxy-2-naphthoate polyprenyltransferase: LH23_05765.
9. Demethylmenaquinol => Menaquinol. Demethylmenaquinol + S-Adenosyl-L-methionine <=> Menaquinol + S-Adenosyl-L-homocysteine (R09736, EC 2.1.1.163). Catalysed by demethylmenaquinone methyltransferase / 2-methoxy-6-polyprenyl-1,4-benzoquinol methylase: ubiE (LH23_06225).

Reaction sequence 5:
1. Chorismate <=> 4-Hydroxybenzoate. 4-Hydroxybenzoate + Pyruvate <=> Chorismate (R01302, EC 4.1.3.40). Catalysed by chorismate lyase: ubiC (LH23_06665).
2. 4-Hydroxybenzoate + all-trans-Polyprenyl diphosphate => 4-Hydroxy-3-polyprenylbenzoate. all-trans-Polyprenyl diphosphate + 4-Hydroxybenzoate <=> 4-Hydroxy-3-polyprenylbenzoate + Diphosphate (R05000, EC 2.5.1.39). Catalysed by 4-hydroxybenzoate polyprenyltransferase: ubiA (LH23_06670).
3. 4-Hydroxy-3-polyprenylbenzoate => 2-Polyprenylphenol. 2-Polyprenylphenol + CO2 <=> 4-Hydroxy-3-polyprenylbenzoate (R04985, EC 4.1.1.98). Catalysed by 4-hydroxy-3-polyprenylbenzoate decarboxylase: LH23_06270; flavin prenyltransferase: LH23_21780.
4. 2-Polyprenylphenol => 2-Polyprenyl-6-hydroxyphenol. 2-Polyprenylphenol + NADPH + H+ + Oxygen <=> 2-Polyprenyl-6-hydroxyphenol + NADP+ + H2O (R08768, EC 1.14.13.240). Catalysed by 2-polyprenylphenol 6-hydroxylase: LH23_01710.
5. 2-Polyprenyl-6-hydroxyphenol => 2-Polyprenyl-6-methoxyphenol. 2-Polyprenyl-6-hydroxyphenol + S-Adenosyl-L-methionine <=> 2-Polyprenyl-6-methoxyphenol + S-Adenosyl-L-homocysteine (R08769, EC 2.1.1.222). Catalysed by 2-polyprenyl-6-hydroxyphenyl methylase / 3-demethylubiquinone-9 3-methyltransferase: LH23_21440.
6. 2-Polyprenyl-6-methoxyphenol => 2-Methoxy-6-all-trans-polyprenyl-1,4-benzoquinol. 2-Polyprenyl-6-methoxyphenol + Oxygen <=> 2-Methoxy-6-all-trans-polyprenyl-1,4-benzoquinol + H2O (R12658, EC 1.14.13.-). Catalysed by 2-octaprenyl-6-methoxyphenol hydroxylase: LH23_01715.
7. 2-Methoxy-6-all-trans-polyprenyl-1,4-benzoquinol => 5-Methoxy-2-methyl-3-(all-trans-polyprenyl)benzene-1,4-diol. S-Adenosyl-L-methionine + 2-Methoxy-6-all-trans-polyprenyl-1,4-benzoquinol <=> S-Adenosyl-L-homocysteine + 5-Methoxy-2-methyl-3-(all-trans-polyprenyl)benzene-1,4-diol (R09737, EC 2.1.1.201). Catalysed by demethylmenaquinone methyltransferase / 2-methoxy-6-polyprenyl-1,4-benzoquinol methylase: ubiE.
8. 5-Methoxy-2-methyl-3-(all-trans-polyprenyl)benzene-1,4-diol => 3-Demethylubiquinol. 5-Methoxy-2-methyl-3-(all-trans-polyprenyl)benzene-1,4-diol + Reduced acceptor + Oxygen <=> 3-Demethylubiquinol + Acceptor + H2O (R12067, EC 1.14.99.60). Catalysed by 3-demethoxyubiquinol 3-hydroxylase: ubiF (LH23_11480).
9. 3-Demethylubiquinol => Ubiquinol. S-Adenosyl-L-methionine + 3-Demethylubiquinol <=> S-Adenosyl-L-homocysteine + Ubiquinol (R12657, EC 2.1.1.64). Catalysed by 2-polyprenyl-6-hydroxyphenyl methylase / 3-demethylubiquinone-9 3-methyltransferase: LH23_21440.

Reaction sequence 6 (genes listed for only part of it):
1. GTP => Formamidopyrimidine nucleoside triphosphate. GTP + H2O <=> Formamidopyrimidine nucleoside triphosphate (R00428, EC 3.5.4.16). Catalysed by GTP cyclohydrolase IA: folE (LH23_21160); GTP cyclohydrolase IB: LH23_13205.
2. Formamidopyrimidine nucleoside triphosphate => 2,5-Diaminopyrimidine nucleoside triphosphate. Formamidopyrimidine nucleoside triphosphate + H2O <=> 2,5-Diaminopyrimidine nucleoside triphosphate + Formate (R05046, EC 3.5.4.16). Catalysed by GTP cyclohydrolase IA: folE; GTP cyclohydrolase IB: LH23_13205.
3. 2,5-Diaminopyrimidine nucleoside triphosphate <=> 2,5-Diamino-6-(5'-triphosphoryl-3',4'-trihydroxy-2'-oxopentyl)-amino-4-oxopyrimidine (R05048, EC 3.5.4.16). Catalysed by GTP cyclohydrolase IA: folE; GTP cyclohydrolase IB: LH23_13205.
4. 2,5-Diamino-6-(5'-triphosphoryl-3',4'-trihydroxy-2'-oxopentyl)-amino-4-oxopyrimidine => 7,8-Dihydroneopterin 3'-triphosphate. 7,8-Dihydroneopterin 3'-triphosphate + H2O <=> 2,5-Diamino-6-(5'-triphosphoryl-3',4'-trihydroxy-2'-oxopentyl)-amino-4-oxopyrimidine (R04639, EC 3.5.4.16). Catalysed by GTP cyclohydrolase IA: folE; GTP cyclohydrolase IB: LH23_13205.
5. 7,8-Dihydroneopterin 3'-triphosphate => Dihydroneopterin phosphate. 7,8-Dihydroneopterin 3'-triphosphate + H2O <=> Dihydroneopterin phosphate + Diphosphate (R04638, EC 3.6.1.67). Catalysed by dihydroneopterin triphosphate diphosphatase: nudB (LH23_19365).
6. Dihydroneopterin phosphate => 7,8-Dihydroneopterin. Reaction R04621. No gene is listed for this step.
Alternative to steps 5-6: 7,8-Dihydroneopterin 3'-triphosphate => 7,8-Dihydroneopterin. 7,8-Dihydroneopterin 3'-triphosphate + 3 H2O <=> 7,8-Dihydroneopterin + 3 Orthophosphate (R04620, EC 3.1.3.1). Catalysed by alkaline phosphatase: LH23_09990.
7. 7,8-Dihydroneopterin => 6-(Hydroxymethyl)-7,8-dihydropterin. 7,8-Dihydroneopterin <=> Glycolaldehyde + 6-(Hydroxymethyl)-7,8-dihydropterin (R03504, EC 4.1.2.25). Catalysed by 7,8-dihydroneopterin aldolase/epimerase/oxygenase: folB (LH23_08320).
8. 6-(Hydroxymethyl)-7,8-dihydropterin => 6-Hydroxymethyl-7,8-dihydropterin diphosphate. ATP + 6-(Hydroxymethyl)-7,8-dihydropterin <=> AMP + 6-Hydroxymethyl-7,8-dihydropterin diphosphate (R03503, EC 2.7.6.3). Catalysed by 2-amino-4-hydroxy-6-hydroxymethyldihydropteridine diphosphokinase: LH23_09150.
9. From the product of step 7: 6-(Hydroxymethyl)-7,8-dihydropterin => Dihydropteroate. 6-(Hydroxymethyl)-7,8-dihydropterin + 4-Aminobenzoate <=> Dihydropteroate + H2O (R03066, EC 2.5.1.15). Catalysed by dihydropteroate synthase: folP (LH23_02835).
10. From the product of step 8: 6-Hydroxymethyl-7,8-dihydropterin diphosphate => Dihydropteroate. 6-Hydroxymethyl-7,8-dihydropterin diphosphate + 4-Aminobenzoate <=> Diphosphate + Dihydropteroate (R03067, EC 2.5.1.15). Catalysed by dihydropteroate synthase: folP.
11. Dihydropteroate => Dihydrofolate. ATP + Dihydropteroate + L-Glutamate <=> ADP + Orthophosphate + Dihydrofolate (R02237, EC 6.3.2.12, 6.3.2.17). Catalysed by dihydrofolate synthase / folylpolyglutamate synthase: LH23_12105, LH23_21800.
12. Dihydrofolate <=> Tetrahydrofolate. Tetrahydrofolate + NAD+ <=> Dihydrofolate + NADH + H+ (R00936, EC 1.5.1.3). Catalysed by dihydrofolate reductase: folA (LH23_08765). Alternatively: Tetrahydrofolate + NADP+ <=> Dihydrofolate + NADPH + H+ (R00939, EC 1.5.1.3). Catalysed by dihydrofolate reductase: folA.

Reaction sequence 7 (genes listed for only part of it):
1. Sulfur-carrier protein => Adenylyl-[sulfur-carrier protein]. Sulfur-carrier protein + ATP <=> Adenylyl-[sulfur-carrier protein] + Diphosphate (R07459, EC 2.7.7.73). Catalysed by sulfur carrier protein ThiS adenylyltransferase: LH23_06450.
2. Adenylyl-[sulfur-carrier protein] => Thiocarboxy-[sulfur-carrier protein]. [Enzyme]-S-sulfanylcysteine + Adenylyl-[sulfur-carrier protein] + Reduced acceptor <=> AMP + Thiocarboxy-[sulfur-carrier protein] + [Enzyme]-cysteine + Acceptor (R07461, EC 2.8.1.4). Catalysed by tRNA uracil 4-sulfurtransferase: LH23_10195.
3. New starting compound: L-Tyrosine => Iminoglycine. L-Tyrosine + S-Adenosyl-L-methionine + Reduced acceptor <=> Iminoglycine + 4-Cresol + 5'-Deoxyadenosine + L-Methionine + Acceptor (R10246, EC 4.1.99.19). Catalysed by 2-iminoacetate synthase: thiH (LH23_06435).
4. 1-Deoxy-D-xylulose 5-phosphate + Iminoglycine + Thiocarboxy-[sulfur-carrier protein] => 2-[(2R,5Z)-2-Carboxy-4-methylthiazol-5(2H)-ylidene]ethyl phosphate. 1-Deoxy-D-xylulose 5-phosphate + Iminoglycine + Thiocarboxy-[sulfur-carrier protein] <=> 2-[(2R,5Z)-2-Carboxy-4-methylthiazol-5(2H)-ylidene]ethyl phosphate + Sulfur-carrier protein + 2 H2O (R10247, EC 2.8.1.10). Catalysed by thiazole synthase: LH23_06440.
5. 2-[(2R,5Z)-2-Carboxy-4-methylthiazol-5(2H)-ylidene]ethyl phosphate => 2-(2-Carboxy-4-methylthiazol-5-yl)ethyl phosphate. Reaction R09977. No gene is listed for this step.
6. New starting compound: Aminoimidazole ribotide => 4-Amino-2-methyl-5-(phosphooxymethyl)pyrimidine. Aminoimidazole ribotide + S-Adenosyl-L-methionine <=> 4-Amino-2-methyl-5-(phosphooxymethyl)pyrimidine + 5'-Deoxyadenosine + L-Methionine + Formate + CO (R03472, EC 4.1.99.17). Catalysed by phosphomethylpyrimidine synthase: LH23_06460.
7. 4-Amino-2-methyl-5-(phosphooxymethyl)pyrimidine => 4-Amino-5-hydroxymethyl-2-methylpyrimidine diphosphate. ATP + 4-Amino-2-methyl-5-(phosphooxymethyl)pyrimidine <=> ADP + 4-Amino-5-hydroxymethyl-2-methylpyrimidine diphosphate (R04509, EC 2.7.4.7). Catalysed by hydroxymethylpyrimidine/phosphomethylpyrimidine kinase: LH23_20885.
8. 4-Amino-5-hydroxymethyl-2-methylpyrimidine diphosphate + 2-(2-Carboxy-4-methylthiazol-5-yl)ethyl phosphate => Thiamin monophosphate. 4-Amino-5-hydroxymethyl-2-methylpyrimidine diphosphate + 2-(2-Carboxy-4-methylthiazol-5-yl)ethyl phosphate <=> Thiamin monophosphate + Diphosphate + CO2 (R10712, EC 2.5.1.3). Catalysed by thiamine-phosphate pyrophosphorylase: LH23_06455.
9. Thiamin monophosphate => Thiamin diphosphate. ATP + Thiamin monophosphate <=> ADP + Thiamin diphosphate (R00617, EC 2.7.4.16). Catalysed by thiamine-monophosphate kinase: LH23_10170.

Reaction sequence 8:
1. L-Glutamyl-tRNA(Glu) => (S)-4-Amino-5-oxopentanoate. Reaction R04109 (hemA), as in step 2 of reaction sequence 1.
2. (S)-4-Amino-5-oxopentanoate => 5-Aminolevulinate. Reaction R02272 (LH23_09210), as in step 3 of reaction sequence 1.
3. 5-Aminolevulinate => Porphobilinogen. Reaction R00036 (LH23_06260), as in step 4 of reaction sequence 1.
4. Porphobilinogen => Hydroxymethylbilane. Reaction R00084 (hemC), as in step 5 of reaction sequence 1.
5. Hydroxymethylbilane => Uroporphyrinogen III. Reaction R03165 (hemD), as in step 6 of reaction sequence 1.
6. Uroporphyrinogen III => Precorrin 2. 2 S-Adenosyl-L-methionine + Uroporphyrinogen III <=> 2 S-Adenosyl-L-homocysteine + Precorrin 2 (R03194, EC 2.1.1.107). Catalysed by uroporphyrin-III C-methyltransferase / precorrin-2 dehydrogenase / sirohydrochlorin ferrochelatase: cysG (LH23_03675); uroporphyrin-III C-methyltransferase: LH23_06095.
7. Precorrin 2 => Sirohydrochlorin. Precorrin 2 + NAD+ <=> Sirohydrochlorin + NADH + H+ (R03947, EC 1.3.1.76). Catalysed by uroporphyrin-III C-methyltransferase / precorrin-2 dehydrogenase / sirohydrochlorin ferrochelatase: cysG.
8. Sirohydrochlorin => Siroheme. Siroheme + 2 H+ <=> Fe2+ + Sirohydrochlorin (R02864, EC 4.99.1.4). Catalysed by uroporphyrin-III C-methyltransferase / precorrin-2 dehydrogenase / sirohydrochlorin ferrochelatase: cysG.

Reaction sequence 9:
1. Chorismate <=> 4-Hydroxybenzoate. Reaction R01302 (ubiC), as in step 1 of reaction sequence 5.
2. 4-Hydroxybenzoate + all-trans-Polyprenyl diphosphate => 4-Hydroxy-3-polyprenylbenzoate. Reaction R05000 (ubiA), as in step 2 of reaction sequence 5.
3. 4-Hydroxy-3-polyprenylbenzoate => 2-Polyprenylphenol. Reaction R04985 (LH23_06270, LH23_21780), as in step 3 of reaction sequence 5.
4. 2-Polyprenylphenol => 2-Polyprenyl-6-hydroxyphenol. 2-Polyprenylphenol + Prephenate + Acceptor <=> 2-Polyprenyl-6-hydroxyphenol + Phenylpyruvate + CO2 + Reduced acceptor (R13439, EC 1.97.1.15). Catalysed by 2-(all-trans-polyprenyl)phenol 6-hydroxylase (prephenate) UbiU: LH23_02750; 2-(all-trans-polyprenyl)phenol 6-hydroxylase (prephenate) UbiV: LH23_02755.
5. 2-Polyprenyl-6-hydroxyphenol => 2-Polyprenyl-6-methoxyphenol. Reaction R08769 (LH23_21440), as in step 5 of reaction sequence 5.
6. 2-Polyprenyl-6-methoxyphenol => 2-Methoxy-6-all-trans-polyprenyl-1,4-benzoquinol. 2-Polyprenyl-6-methoxyphenol + Prephenate + Acceptor <=> 2-Methoxy-6-all-trans-polyprenyl-1,4-benzoquinol + Phenylpyruvate + CO2 + Reduced acceptor (R13440, EC 1.97.1.15). Catalysed by 2-(all-trans-polyprenyl)phenol 6-hydroxylase (prephenate) UbiU: LH23_02750; 2-(all-trans-polyprenyl)phenol 6-hydroxylase (prephenate) UbiV: LH23_02755.
7. 2-Methoxy-6-all-trans-polyprenyl-1,4-benzoquinol => 5-Methoxy-2-methyl-3-(all-trans-polyprenyl)benzene-1,4-diol. Reaction R09737 (ubiE), as in step 7 of reaction sequence 5.

Name of this pathway: Biosynthesis of cofactors - Cedecea neteri M006
KEGG pathway cem01240
Class: Pathway map
